gapfilled_cpd15533_c0 (C-CoMP-STC/GEM-mit1002): Biotin metabolism
Organism: an organism or community that the file does not name
7 reactions and 5 genes.
The model file names no subsystems; reactions are grouped by the subsystem or pathway that their identifiers have in BiGG, VMH, KEGG or MetaCyc, so a group may be only a fragment of its pathway.

1. Biotin:CoA ligase (AMP-forming) (rxn00792_c0), EC 6.2.1.11, 6.3.4.10, 6.3.4.11
   ATP + BIOT → PPi + Biotinyl-5-AMP  (cytosol)
   Genes: 3423

2. Biotinyl-5'-AMP:apo-[carboxylase] ligase (AMP-forming) (rxn06864_c0), EC 6.3.4.10, 6.3.4.11, 6.3.4.15
   Biotinyl-5-AMP + Apo-[carboxylase] ⇌ AMP + H+ + Holo-[carboxylase]  (cytosol)
   Genes: 3423

3. 6-Carboxyhexanoyl-CoA:L-alanine C-carboxyhexanoyltransferase (decarboxylating) (rxn02297_c0), EC 2.3.1.47
   L-Alanine + H+ + Pimeloyl-CoA → CoA + CO2 + 8-Amino-7-oxononanoate  (cytosol)
   Genes: 1336

4. S-Adenosyl-L-methionine:8-amino-7-oxononanoate aminotransferase (rxn02312_c0), EC 2.6.1.62
   S-Adenosyl-L-methionine + 8-Amino-7-oxononanoate ⇌ 7-8-Diaminononanoate + S-Adenosyl-4-methylthio-2-oxobutanoate  (cytosol)
   Genes: 1334

5. 7,8-Diaminononanoate:carbon-dioxide cyclo-ligase (rxn02277_c0), EC 6.3.3.3
   ATP + CO2 + 7-8-Diaminononanoate → ADP + Phosphate + 3 H+ + Dethiobiotin  (cytosol)
   Genes: 1338

6. pimelyl-[acyl-carrier protein] methyl ester hydrolase (rxn16573_c0), EC 3.1.1.85
   H2O + O-[S-(6-methoxycarbonylhexanoyl)pantetheine-4'-phosphoryl]-L-serine(1-) residue ⇌ Methanol + 7-Hydroxy-7-oxoheptanoyl-[acyl-carrier protein]  (cytosol)
   Genes: 3895

7. RXN-11484 (rxn21864_c0), EC 2.3.1.47
   L-Alanine + H+ + 7-Hydroxy-7-oxoheptanoyl-[acyl-carrier protein] → CO2 + 8-Amino-7-oxononanoate + ACP  (cytosol)
   Genes: 1336